Metabolic pathways - Vibrio cholerae O1 2012EL-2176 (part 8 of 8)
KEGG pathway vcq01100
Organism: Vibrio cholerae O1 2012EL-2176 (Prokaryotes > Bacteria > other Gammaproteobacteria > Vibrio)
Derived from the reference map by orthology, which does not show that the pathway is active here.

## Other genes on the map
EN18_17585: ATP F0F1 synthase subunit alpha [K02111; EC 7.1.2.2, 7.2.2.1]
EN18_17595: ATP synthase F0F1 subunit beta [K02112; EC 7.1.2.2, 7.2.2.1]
EN18_17580: ATP F0F1 synthase subunit delta [K02113]
atpC (EN18_17600): ATP synthase F0F1 subunit epsilon [K02114]
EN18_17590: ATP F0F1 synthase subunit gamma [K02115]
nagB (EN18_03365): glucosamine-6-phosphate deaminase [K02564; EC 3.5.99.6]
EN18_18075: ADP-heptose--LPS heptosyltransferase [K02843; EC 2.4.99.24]
EN18_18080: polymerase [K02847; EC 2.4.99.26]
EN18_11650: nitrate reductase [K03532]
EN18_11785: molecular chaperone TorD [K03533]
EN18_15080: cell division protein FtsI [K03587; EC 3.4.16.4]
EN18_12575: NADH dehydrogenase [K03885; EC 1.6.5.9]
EN18_05960: peptidase [K05365; EC 2.4.99.28, 3.4.16.4]
EN18_16205: penicillin-sensitive transpeptidase [K05366; EC 2.4.99.28, 3.4.16.4]
EN18_08095: penicillin-binding protein 2 [K05515; EC 3.4.16.4]
EN18_00080: D-alanyl-D-alanine carboxypeptidase [K07258; EC 3.4.16.4]
EN18_08080: D-alanyl-D-alanine carboxypeptidase [K07258; EC 3.4.16.4]
EN18_06105: D-alanyl-D-alanine carboxypeptidase [K07259; EC 3.4.16.4, 3.4.21.-]
EN18_12865: cytochrome C [K07821]
EN18_06225: sterol-binding protein [K24843]

## Modules complete in this genome
Valine/isoleucine biosynthesis, pyruvate => valine / 2-oxobutanoate => isoleucine (M00019)
Serine biosynthesis, glycerate-3P => serine (M00020)
Cysteine biosynthesis, serine => cysteine (M00021)
Shikimate pathway, phosphoenolpyruvate + erythrose-4P => chorismate (M00022)
Tryptophan biosynthesis, chorismate => tryptophan (M00023)
Phenylalanine biosynthesis, chorismate => phenylpyruvate => phenylalanine (M00024)
Tyrosine biosynthesis, chorismate => HPP => tyrosine (M00025)
Riboflavin biosynthesis, plants and bacteria, GTP => riboflavin/FMN/FAD (M00125)
Fumarate reductase, prokaryotes (M00150)
Histidine biosynthesis, PRPP => histidine (M00026)
Ornithine biosynthesis, glutamate => ornithine (M00028)
Thiamine biosynthesis, prokaryotes, AIR (+ DXP/tyrosine) => TMP/TPP (M00127)
De novo purine biosynthesis, PRPP + glutamine => IMP (M00048)
Adenine ribonucleotide biosynthesis, IMP => ADP,ATP (M00049)
Guanine ribonucleotide biosynthesis, IMP => GDP,GTP (M00050)
De novo pyrimidine biosynthesis, glutamine (+ PRPP) => UMP (M00051)
Pyrimidine ribonucleotide biosynthesis, UMP => UDP/UTP,CDP/CTP (M00052)
Cytochrome c oxidase, cbb3-type (M00156)
Ectoine biosynthesis, aspartate => ectoine (M00033)
Deoxyribonucleotide biosynthesis, ADP/GDP/CDP/UDP => dATP/dGTP/dCTP/dUTP (M00053)
beta-Oxidation, acyl-CoA synthesis (M00086)
KDO2-lipid A biosynthesis, Raetz pathway, LpxL-LpxM type (M00060)
CMP-KDO biosynthesis, ribulose-5P => CMP-KDO (M00063)
ADP-LDmanHep biosynthesis, sedoheptulose-7P => ADP-LDmanHep (M00064)
C1-unit interconversion, prokaryotes (M00140)
Cytochrome bd ubiquinol oxidase (M00153)
Tyrosine degradation, tyrosine => homogentisate (M00044)
Histidine degradation, histidine => N-formiminoglutamate => glutamate (M00045)
Succinate dehydrogenase, prokaryotes (M00149)
Citrate cycle, first carbon oxidation, oxaloacetate => 2-oxoglutarate (M00010)
Citrate cycle, second carbon oxidation, 2-oxoglutarate => oxaloacetate (M00011)
Glyoxylate cycle (M00012)
Glycolysis, core module involving three-carbon compounds (M00002)
Gluconeogenesis, oxaloacetate => fructose-6P (M00003)
Pentose phosphate pathway (Pentose phosphate cycle) (M00004)
PRPP biosynthesis, ribose-5P => PRPP (M00005)
Pentose phosphate pathway, oxidative phase, glucose-6P => ribulose-5P (M00006)
NAD biosynthesis, aspartate => quinolinate => NAD (M00115)
Menaquinone biosynthesis, chorismate (+ polyprenyl-PP) => menaquinol (M00116)
Ubiquinone biosynthesis, prokaryotes, chorismate (+ polyprenyl-PP) => ubiquinol (M00117)
Glutathione biosynthesis, glutamate => glutathione (M00118)
Pentose phosphate pathway, non-oxidative phase, fructose-6P => ribose-5P (M00007)
Entner-Doudoroff pathway, glucose-6P => glyceraldehyde-3P + pyruvate (M00008)
Citrate cycle (TCA cycle, Krebs cycle) (M00009)
Proline biosynthesis, glutamate => proline (M00015)
Lysine biosynthesis, succinyl-DAP pathway, aspartate => lysine (M00016)
Methionine biosynthesis, aspartate => homoserine => methionine (M00017)
Threonine biosynthesis, aspartate => homoserine => threonine (M00018)
Coenzyme A biosynthesis, pantothenate => CoA (M00120)
Heme biosynthesis, plants and bacteria, glutamate => heme (M00121)
Cobalamin biosynthesis, cobyrinate a,c-diamide => cobalamin (M00122)
Biotin biosynthesis, pimeloyl-ACP/CoA => biotin (M00123)
Pyridoxal phosphate biosynthesis, erythrose-4P => pyridoxal-P (M00124)
Assimilatory sulfate reduction, sulfate => H2S (M00176)
Cytochrome bc1 complex respiratory unit (M00151)
Ascorbate degradation, ascorbate => D-xylulose-5P (M00550)
Glycine cleavage system (M00621)
Galactose degradation, Leloir pathway, galactose => alpha-D-glucose-1P (M00632)
UDP-Gal biosynthesis, Gal => UDP-Gal (M00554)
Isoleucine biosynthesis, threonine => 2-oxobutanoate => isoleucine (M00570)
F-type ATPase, prokaryotes and chloroplasts (M00157)
Phosphate acetyltransferase-acetate kinase pathway, acetyl-CoA => acetate (M00579)
Leucine biosynthesis, 2-oxoisovalerate => 2-oxoisocaproate (M00432)
Fatty acid biosynthesis, initiation (M00082)
Fatty acid biosynthesis, elongation (M00083)
CAM (Crassulacean acid metabolism), dark (M00168)
Pyruvate oxidation, pyruvate => acetyl-CoA (M00307)
beta-Oxidation (M00087)
Phosphatidylethanolamine (PE) biosynthesis, PA => PS => PE (M00093)
Arginine biosynthesis, ornithine => arginine (M00844)
Glycogen degradation, glycogen => glucose-6P (M00855)
Glycogen biosynthesis, glucose-1P => glycogen/starch (M00854)
Lipoic acid biosynthesis, plants and bacteria, octanoyl-ACP => dihydrolipoyl-E2/H (M00881)
Molybdenum cofactor biosynthesis, GTP => molybdenum cofactor (M00880)
Proline degradation, proline => glutamate (M00970)
UDP-GlcNAc biosynthesis, prokaryotes, Fru-6P => UDP-GlcNAc (M00909)
Ubiquinone biosynthesis, O2-independent, prokaryotes, chorismate (+ polyprenyl-PP) => ubiquinol (M00989)
UDP-MurNAc biosynthesis, Fru-6P => UDP-MurNAc (M00995)
PreQ1 biosynthesis, GTP => 7-Aminomethyl-7-deazaguanine (M00988)
GDP-D-Rha4N biosynthesis, Fru-6P => GDP-D-Rha4N (M01006)
UDP-QuiNAc biosynthesis, UDP-GlcNAc => UDP-QuiNAc (M01009)
UDP-ManNAcA biosynthesis, UDP-GlcNAc => UDP-ManNAcA (M01014)
Methylcitrate cycle (M00982)
GDP-Man biosynthesis, Fru-6P => GDP-Man (M01000)
